C5-Branched dibasic acid metabolism in Halomicrobium mukohataei (strain ATCC 700874 / DSM 12286 / JCM 9738 / NCIMB 13541)
Subsystem of Path2Models BMID000000141790, a genome-scale metabolic model of Halomicrobium mukohataei (strain ATCC 700874 / DSM 12286 / JCM 9738 / NCIMB 13541). It holds 8 reactions and 16 genes.
The model assigns no subsystems; reactions are grouped by the KEGG pathway of their KEGG reaction, so a group may be only a fragment of its pathway. Arrows are two-way because the pipeline did not curate directions.

- H2O + citraconate(2-) ⇌ D-erythro-3-methylmalate(2-) in the intracellular. R03898 (EC 4.2.1.35), encoded by leuC [Hmuk_2656] or leuD [Hmuk_2657].
- NADH(2-) + CO(2) + 2-oxobutanoate ⇌ D-erythro-3-methylmalate(2-) + NAD(+) in the intracellular. (2R,3S)-3-methylmalate:NAD+ oxidoreductase (EC 1.1.1.85, 1.1.1.n5), encoded by HMUK_RS12880 [Hmuk_2659].
- H2O + citraconate(2-) ⇌ D-citramalate(2-) in the intracellular. (R)-2-Methylmalate hydro-lyase (EC 4.2.1.35), encoded by leuC [Hmuk_2656] or leuD [Hmuk_2657].
- H(+) + 2 pyruvate ⇌ CO(2) + 2-acetyllactate in the intracellular. pyruvate:pyruvate acetaldehydetransferase (decarboxylating) (EC 2.2.1.6, 4.1.3.18), encoded by HMUK_RS01505 [Hmuk_0325] or ilvB [Hmuk_2652] or ilvN [Hmuk_2653] or MetaCyc_GCKD_2706_MONOMER or MetaCyc_GCKD_2707_MONOMER.
- L-glutamate ⇌ threo-3-methyl-L-aspartate(1-) in the intracellular. L-threo-3-Methylaspartate carboxy-aminomethylmutase (EC 5.4.99.1), encoded by glmS [Hmuk_2980] or MetaCyc_GCKD_3038_MONOMER or MetaCyc_GCKD_3037_MONOMER.
- mesaconate + NH4(+) ⇌ threo-3-methyl-L-aspartate(1-) in the intracellular. L-threo-3-Methylaspartate ammonia-lyase (EC 4.3.1.2), encoded by HMUK_RS14455 [Hmuk_2982] or MetaCyc_GCKD_3039_MONOMER.
- CoA + itaconate(2-) + ATP ⇌ itaconyl-CoA(5-) + ADP + phosphate in the intracellular. Itaconate:CoA ligase (ADP-forming) (EC 6.2.1.5), encoded by sucD [Hmuk_2713] or sucC [Hmuk_2714].
- H2O + mesaconyl-C1-CoA ⇌ (2R,3S)-β-methylmalyl-CoA in the intracellular. R05076, encoded by MetaCyc_GCKD_3040_MONOMER.

Genes: leuC, leuD, HMUK_RS12880, HMUK_RS01505, ilvB, ilvN, MetaCyc_GCKD_2706_MONOMER, MetaCyc_GCKD_2707_MONOMER, glmS, MetaCyc_GCKD_3038_MONOMER, MetaCyc_GCKD_3037_MONOMER, HMUK_RS14455, MetaCyc_GCKD_3039_MONOMER, sucD, sucC, MetaCyc_GCKD_3040_MONOMER